KBase model GCF_000007725.1: Cofactor and Prosthetic Group Biosynthesis
Organism: Buchnera aphidicola str. Bp (Baizongia pistaciae)
4 reactions and 2 genes.
The model file names no subsystems; reactions are grouped by the subsystem or pathway that their identifiers have in BiGG, VMH, KEGG or MetaCyc, so a group may be only a fragment of its pathway.

1. Biotin synthase, EC 2.8.1.6
   S-Adenosyl-L-methionine + S + Dethiobiotin → L-Methionine + H+ + BIOT + 5'-Deoxyadenosine  (cytosol)
   Genes: BBP_RS01365

2. 2C-methyl-D-erythritol 2,4 cyclodiphosphate dehydratase
   NADH + H+ + 2-C-methyl-D-erythritol2-4-cyclodiphosphate → H2O + NAD + 1-Hydroxy-2-methyl-2-butenyl 4-diphosphate  (cytosol)
   Genes: BBP_RS02860

3. thiazole phosphate synthesis
   ATP + L-Tyrosine + L-Cysteine + 1-deoxy-D-xylulose5-phosphate → H2O + CO2 + PPi + AMP + L-Alanine + 2 H+ + 4-Methyl-5--2-phosphoethyl-thiazole + 4-Hydroxy-benzylalcohol  (cytosol)

4. protoporphyrinogen oxidase (anaerobic), EC 1.3.3.4
   3 Fumarate + ProtoporphyrinogenIX → 3 Succinate + Protoporphyrin  (cytosol)